One subsystem of Psychrobacter_sp__S23_bc19__testmultiplegenomes_RAST_fbamodel_SEED_model (TheMEMOLab/SalmonMicrobialGenomeAtlas_SMGA), a genome-scale metabolic model of Psychrobacter sp.: 12 reactions and 10 genes.
The model file names no subsystems; reactions are grouped by the subsystem or pathway that their identifiers have in BiGG, VMH, KEGG or MetaCyc, so a group may be only a fragment of its pathway.

1. rxn03012, EC 3.5.99.-
   L-2-Amino-6-oxopimelate -> H2O + H+ + tetrahydrodipicolinate  (cytosol_0)
   Genes: unknown gene

2. Succinyl CoA 2 3 4 5 tetrahydropyridine 2 6 dicarboxylate N succinyltransferase, EC 2.3.1.117
   H2O + Succinyl-CoA + tetrahydrodipicolinate -> CoA + N-Succinyl-L-2-amino-6-oxopimelate  (cytosol_0)
   Genes: Psychrobacter_sp._S23_bc19__testmultiplegenomes.RAST.CDS.744 or Psychrobacter_sp._S23_bc19__testmultiplegenomes.RAST.CDS.745

3. N Succinyl L 2 6 diaminoheptanedioate 2 oxoglutarate amino transferase, EC 2.6.1.17
   2-Oxoglutarate + N-Succinyl-L-2,6-diaminopimelate <-> L-Glutamate + N-Succinyl-L-2-amino-6-oxopimelate  (cytosol_0)
   Genes: Psychrobacter_sp._S23_bc19__testmultiplegenomes.RAST.CDS.2302

4. 2,3,4,5-Tetrahydrodipicolinate:NADP+ oxidoreductase, EC 1.3.1.26
   NADP + tetrahydrodipicolinate <-> NADPH + H+ + Dihydrodipicolinate  (cytosol_0)
   Genes: Psychrobacter_sp._S23_bc19__testmultiplegenomes.RAST.CDS.2833

5. 2,3,4,5-tetrahydrodipicolinate:NADP+ 4-oxidoreductase
   H2O + NADP + tetrahydrodipicolinate <-> NADPH + H+ + (2S,4S)-4-Hydroxy-2,3,4,5-tetrahydrodipicolinate  (cytosol_0)
   Genes: Psychrobacter_sp._S23_bc19__testmultiplegenomes.RAST.CDS.2833

6. L-aspartate-4-semialdehyde hydro-lyase [adding pyruvate and cyclizing; (2S,4S)-4-hydroxy-2,3,4,5-tetrahydrodipicolinate-forming], EC 4.3.3.7
   Pyruvate + L-Aspartate4-semialdehyde <-> H2O + H+ + (2S,4S)-4-Hydroxy-2,3,4,5-tetrahydrodipicolinate  (cytosol_0)
   Genes: Psychrobacter_sp._S23_bc19__testmultiplegenomes.RAST.CDS.2645

7. 2,3,4,5-tetrahydrodipicolinate:NAD+ 4-oxidoreductase, EC 1.17.1.8
   H2O + NAD + tetrahydrodipicolinate <-> NADH + H+ + (2S,4S)-4-Hydroxy-2,3,4,5-tetrahydrodipicolinate  (cytosol_0)
   Genes: Psychrobacter_sp._S23_bc19__testmultiplegenomes.RAST.CDS.2833

8. N-Succinyl-LL-2,6-diaminoheptanedioate amidohydrolase, EC 3.5.1.18
   H2O + N-Succinyl-L-2,6-diaminopimelate <-> Succinate + LL-2,6-Diaminopimelate  (cytosol_0)
   Genes: Psychrobacter_sp._S23_bc19__testmultiplegenomes.RAST.CDS.2163

9. LL-2,6-Diaminoheptanedioate 2-epimerase, EC 5.1.1.7
   LL-2,6-Diaminopimelate <-> meso-2,6-Diaminopimelate  (cytosol_0)
   Genes: Psychrobacter_sp._S23_bc19__testmultiplegenomes.RAST.CDS.2562

10. UDP N acetylmuramoyl L alanyl D glutamate L meso 2 6 diaminoheptanedioate gamma ligase ADP forming, EC 6.3.2.13
   ATP + meso-2,6-Diaminopimelate + UDP-N-acetylmuramoyl-L-alanyl-D-glutamate -> ADP + Phosphate + H+ + UDP-N-acetylmuramoyl-L-alanyl-D-gamma-glutamyl-meso-2-6-diaminopimelate  (cytosol_0)
   Genes: Psychrobacter_sp._S23_bc19__testmultiplegenomes.RAST.CDS.3017

11. UDP N acetylmuramoyl L alanyl D glutamyl meso 2 6 diaminoheptanedioate D alanyl D alanine ligaseADP forming, EC 6.3.2.10, 6.3.2.15
   ATP + Ala-Ala + UDP-N-acetylmuramoyl-L-alanyl-D-gamma-glutamyl-meso-2-6-diaminopimelate -> ADP + Phosphate + H+ + UDP-N-acetylmuramoyl-L-alanyl-D-glutamyl-6-carboxy-L-lysyl-D-alanyl- D-alanine  (cytosol_0)
   Genes: Psychrobacter_sp._S23_bc19__testmultiplegenomes.RAST.CDS.3019

12. meso 2 6 diaminoheptanedioate carboxy lyase L lysine forming, EC 4.1.1.20
   H+ + meso-2,6-Diaminopimelate -> CO2 + L-Lysine  (cytosol_0)
   Genes: Psychrobacter_sp._S23_bc19__testmultiplegenomes.RAST.CDS.2563

Subsystem: Lysine biosynthesis